One subsystem of AGORA2 Helicobacter pylori v225d, a genome-scale metabolic model of Helicobacter pylori v225d, version 2.01: 14 reactions and 10 genes.
Reactions are grouped by the subsystem they have in other AGORA2 strains.

reaction | equation | compartment | EC | gene rule | PMID
1-deoxy-D-xylulose 5-phosphate synthase | Glyceraldehyde 3-phosphate + H+ + Pyruvate → CO2 + 1-deoxy-D-xylulose 5-phosphate | cytoplasm | 4.1.3.37 | 637913.3.370.peg | -
1-deoxy-D-xylulose reductoisomerase, reversible | 1-deoxy-D-xylulose 5-phosphate + H+ + NADPH ⇌ 2-C-methyl-D-erythritol 4-phosphate + NADP+ | cytoplasm | 1.1.1.267 | HPV225_RS01060 or WP_000260810.1 | -
2-C-methyl-D-erythritol 4-phosphate cytidylyltransferase | 2-C-methyl-D-erythritol 4-phosphate + CTP + H+ → 4-(cytidine 5-diphospho)-2-C-methyl-D-erythritol + Diphosphate | cytoplasm | 2.7.7.60 | HPV225_RS02085 | -
4-(cytidine 5-diphospho)-2-C-methyl-D-erythritol kinase | 4-(cytidine 5-diphospho)-2-C-methyl-D-erythritol + ATP → 2-phospho-4-(cytidine 5-diphospho)-2-C-methyl-D-erythritol + ADP + H+ | cytoplasm | 2.7.1.148 | HPV225_RS07360 | -
2-C-methyl-D-erythritol 2,4-cyclodiphosphate synthase | 2-phospho-4-(cytidine 5-diphospho)-2-C-methyl-D-erythritol → 2-C-methyl-D-erythritol 2,4-cyclodiphosphate + CMP | cytoplasm | 4.6.1.12 | HPV225_RS02085 | -
2C-methyl-D-erythritol 2,4 cyclodiphosphate dehydratase | 2-C-methyl-D-erythritol 2,4-cyclodiphosphate + NADH → 1-hydroxy-2-methyl-2-(E)-butenyl 4-diphosphate + H2O + NAD+ | cytoplasm | 1.17.7.1 | HPV225_RS02980 | -
1-hydroxy-2-methyl-2-(E)-butenyl 4-diphosphate reductase (dmpp) | 1-hydroxy-2-methyl-2-(E)-butenyl 4-diphosphate + H+ + NADH → Dimethylallyl diphosphate + H2O + NAD+ | cytoplasm | 1.17.1.2 | WP_000403588.1 or HPV225_RS04980 | -
4-hydroxy-3-methylbut-2-enyl diphosphate reductase (NADP), reversible | 1-hydroxy-2-methyl-2-(E)-butenyl 4-diphosphate + H+ + NADPH ⇌ Dimethylallyl diphosphate + H2O + NADP+ | cytoplasm | 1.17.1.2 | WP_000403588.1 or HPV225_RS04980 | -
dimethylallyl-diphosphate:leachianone-G 2-dimethylallyltransferase | Dimethylallyl diphosphate + Leachianone G ⇌ Diphosphate + Sophoraflavanone G | cytoplasm | - | WP_000338465.1 or HPV225_RS06700 | -
1-hydroxy-2-methyl-2-(E)-butenyl 4-diphosphate reductase (ipdp) | 1-hydroxy-2-methyl-2-(E)-butenyl 4-diphosphate + H+ + NADH → H2O + Isopentenyl diphosphate + NAD+ | cytoplasm | 1.17.1.2 | HPV225_RS04980 or WP_000403588.1 | -
all-trans-Heptaprenyltransferase | all-trans-Heptaprenyl diphosphate + Isopentenyl diphosphate → all-trans-Octaprenyl diphosphate + Diphosphate | cytoplasm | 2.5.1.90 | - | -
trans-hexaprenyltranstransferase | all-trans-Hexaprenyl diphosphate + Isopentenyl diphosphate → all-trans-Heptaprenyl diphosphate + Diphosphate | cytoplasm | 2.5.1.30 | - | -
Hexaprenyl-pyrophosphate-synthase | Farnesyl diphosphate + 3 Isopentenyl diphosphate → all-trans-Hexaprenyl diphosphate + 3 Diphosphate | cytoplasm | 2.5.1.83 | - | -
isopentenyl-diphosphateNAD(P)+ oxidoreductase | 1-hydroxy-2-methyl-2-(E)-butenyl 4-diphosphate + H+ + NADPH → H2O + Isopentenyl diphosphate + NADP+ | cytoplasm | 1.17.1.2 | WP_000403588.1 or HPV225_RS04980 | -

Genes: HPV225_RS07360, WP_000403588.1, HPV225_RS04980, HPV225_RS01060, WP_000260810.1, 637913.3.370.peg, WP_000338465.1, HPV225_RS06700, HPV225_RS02980, HPV225_RS02085

Subsystem: Terpenoid backbone biosynthesis